# De Novo Triacylglycerol Biosynthesis TG(18:0/18:0/18:3(6Z,9Z,12Z)) (SMP0089817, PW090837)

Organism: Rattus norvegicus
Category: Metabolic

## Description
A triglyceride (TG, triacylglycerol, TAG, or triacylglyceride) is an ester derived from glycerol and three fatty acids. Triglycerides are the main constituents of body fat in humans and other animals, as well as vegetable fat. They are also present in the blood to enable the bidirectional transference of adipose fat and blood glucose from the liver, and are a major component of human skin oils (Wikipedia). De novo biosynthesis of triglycerides is also known as the phosphatidic acid pathway, and it is mainly associated with the liver and adipose tissue. All membrane-localized enzymes are coloured dark green in the image. First, dihydroxyacetone phosphate (or glycerone phosphate) from glycolysis is used by the cytosolic enzyme glycerol-3-phosphate dehydrogenase [NAD(+)] to synthesize sn-glycerol 3-phosphate. Second, the mitochondrial outer membrane enzyme glycerol-3-phosphate acyltransferase esterifies an acyl-group to the sn-1 position of sn-glycerol 3-phosphate to form 1-acyl-sn-glycerol 3-phosphate (lysophosphatidic acid or LPA). The next three steps are localized to the endoplasmic reticulum membrane. The enzyme 1-acyl-sn-glycerol-3-phosphate acyltransferase converts LPA into phosphatidic acid (1,2-diacyl-sn-glycerol 3-phosphate) by esterifying an acyl-group to the sn-2 position of the glycerol backbone. Next, magnesium-dependent phosphatidate phosphatase catalyzes the conversion of phosphatidic acid into diacylglycerol. Last, the enzyme diacylglycerol O-acyltransferase synthesizes triacylglycerol from diacylglycerol and a fatty acyl-CoA.

## Reactions
1. NADH + Dihydroxyacetone phosphate + Hydrogen Ion => NAD + Glycerol 3-phosphate; catalysed by Glycerol-3-phosphate dehydrogenase [NAD(+)], cytoplasmic (Gpd1l)
2. Stearoyl-CoA + Glycerol 3-phosphate => Coenzyme A + LPA(18:0/0:0); catalysed by Glycerol-3-phosphate acyltransferase 2, mitochondrial (Gpat2)
3. Transport: LPA(18:0/0:0) [Mitochondrial Outer Membrane] => LPA(18:0/0:0) [Endoplasmic Reticulum Membrane]
4. Stearoyl-CoA + LPA(18:0/0:0) => Coenzyme A + PA(18:0/18:0); catalysed by 1-acylglycerol-3-phosphate O-acyltransferase 1
5. Water + PA(18:0/18:0) => DG(18:0/18:0/0:0) + Phosphate; catalysed by Lipin 2
6. DG(18:0/18:0/0:0) + gamma-Linolenoyl-CoA => Coenzyme A + TG(18:0/18:0/18:3(6Z,9Z,12Z)); catalysed by Diacylglycerol O-acyltransferase (Dgat1)

## Linked pathways
Glycolysis via Dihydroxyacetone phosphate

## Proteins
Glycerol-3-phosphate dehydrogenase [NAD(+)] (Gpd1l, D3ZAP9); Glycerol-3-phosphate acyltransferase 2, mitochondrial (Gpat2, D3ZI76); 1-acylglycerol-3-phosphate O-acyltransferase 1; Lipin 2; Diacylglycerol O-acyltransferase 1 (Dgat1, Q9ERM3)

## Metabolites
Coenzyme A; DG(18:0/18:0/0:0); Dihydroxyacetone phosphate; Glycerol 3-phosphate; Hydrogen Ion; LPA(18:0/0:0); NAD; NADH; PA(18:0/18:0); Phosphate; Stearoyl-CoA; TG(18:0/18:0/18:3(6Z,9Z,12Z)); Water; gamma-Linolenoyl-CoA